Reactions with no subsystem in Campylobacter curvus (strain 525.92) (part 3 of 4)
Subsystem of Path2Models BMID000000141937, a genome-scale metabolic model of Campylobacter curvus (strain 525.92). It holds 542 reactions and 307 genes.

reaction | equation | compartment | EC | gene rule | PMID
MNXR61866_i | fatty acid anion + 1-alkyl-glycerone 3-phosphate <-> 1-acylglycerone 3-phosphate + fatty alcohol | intracellular | 2.5.1.26 | MetaCyc_GJ9P_1590_MONOMER | -
aldehyde:NADP+ oxidoreductase | H2O + aldehyde + NADP(+) <-> 2 H(+) + NADPH + fatty acid anion | intracellular | 1.2.1.4, 1.2.1.5 | MetaCyc_GJ9P_1267_MONOMER | -
MNXR22349_i | NADH(2-) + H2O <-> (6R)-6beta-hydroxy-1,4,5,6-tetrahydronicotinamide adenine dinucleotide | intracellular | - | - | -
MNXR22348_i | NADH(2-) + H2O <-> (6S)-6beta-hydroxy-1,4,5,6-tetrahydronicotinamide adenine dinucleotide | intracellular | - | - | -
MNXR62414_i | 2 H(+) + NADH(2-) + (2-trans-6-trans)-farnesoate <-> (2E,6E)-farnesal + H2O + NAD(+) | intracellular | 1.2.1.3 | - | -
MNXR22555_i | H2O + D-glyceraldehyde 3-phosphate + NAD(+) <-> 2 H(+) + NADH(2-) + 3-phospho-D-glycerate | intracellular | 1.2.1.3 | MetaCyc_GJ9P_926_MONOMER | -
MNXR24001_i | H2O + NAD(+) + 3-dimethylsulfoniopropionaldehyde <-> 2 H(+) + NADH(2-) + S,S-dimethyl-beta-propiothetin | intracellular | 1.2.1.3 | MetaCyc_GJ9P_926_MONOMER | -
MNXR64144_i | H2O + fatty aldehyde + NAD(+) <-> 2 H(+) + NADH(2-) + a 2,3,4-saturated fatty acid | intracellular | 1.2.1.- | - | -
MNXR61858_i | diphosphate(3-) + AMP + a 2,3,4-saturated fatty acyl CoA <-> CoA + ATP + a 2,3,4-saturated fatty acid | intracellular | 6.2.1.3 | MetaCyc_GJ9P_142_MONOMER or MetaCyc_GJ9P_1495_MONOMER | -
RXN66-479 | phytenal: C20H38O + NAD(+) + H2O <-> phytenate: C20H37O2 + NADH(2-) + 2 H(+) | intracellular | - | - | -
MNXR23934_i | H(+) + NADH(2-) + a trans-octadec-2-enoyl-[acp] <-> a stearoyl-[acp] + NAD(+) | intracellular | 1.3.1.9 | - | -
MNXR26379_i | 2 H(+) + NADH(2-) + urate <-> 9H-xanthine + H2O + NAD(+) | intracellular | 1.17.1.4 | - | -
MNXR37188_i | H(+) + NADH(2-) + keto-D-fructuronate <-> D-mannonate + NAD(+) | intracellular | 1.1.1.57 | - | -
MNXR23091_i | 2 H2O + L-1-piperideine-6-carboxylate + NAD(+) <-> H(+) + NADH(2-) + L-2-aminoadipate | intracellular | 1.2.1.- | MetaCyc_GJ9P_926_MONOMER | -
MNXR20704_i | H2O + octanal + NAD(+) <-> 2 H(+) + NADH(2-) + octanoate | intracellular | 1.2.1.3 | MetaCyc_GJ9P_1267_MONOMER | -
MNXR21503_i | H(+) + NADH(2-) + 3-dehydrocholate <-> isocholate + NAD(+) | intracellular | - | - | -
MNXR37199_i | H(+) + NADH(2-) + 2D-2,3,5/4,6-pentahydroxycyclohexanone <-> myo-inositol + NAD(+) | intracellular | 1.1.1.18 | MetaCyc_GJ9P_856_MONOMER | -
MNXR64215_i | H2O + 2 NAD(+) + UDP-N-acetyl-alpha-D-mannosamine <-> 3 H(+) + 2 NADH(2-) + UDP-N-acetyl-beta-D-mannosaminouronate | intracellular | 1.1.1.- | MetaCyc_GJ9P_434_MONOMER | -
MNXR56888_i | H(+) + UDP + beta-D-ManNAcA-(1->4)-alpha-D-GlcNAc-1-diphospho-ditrans,octacis-undecaprenol <-> N-acetyl-D-glucosaminyldiphospho-ditrans,octacis-undecaprenol + UDP-N-acetyl-beta-D-mannosaminouronate | intracellular | 2.4.1.180 | - | -
UDP-N-acetyl-D-glucosamine:undecaprenyl-phosphate N-acetyl-D-glucosamine phosphotransferase | UDP-N-acetyl-alpha-D-glucosamine(2-) + ditrans,octacis-undecaprenyl phosphate <-> N-acetyl-D-glucosaminyldiphospho-ditrans,octacis-undecaprenol + UMP(2-) | intracellular | 2.7.8.33 | - | -
RXN-14025 | UMP(2-) + H2O <-> uridine + phosphate | intracellular | - | MetaCyc_GJ9P_1743_MONOMER | -
MNXR6175_i | H2O + uridine <-> uracil + aldehydo-D-ribose | intracellular | 3.2.2.3 | - | -
MNXR24255_i | beta-D-ribose <-> aldehydo-D-ribose | intracellular | - | - | -
MNXR20082_i | H2O + adenosine <-> adenine + aldehydo-D-ribose | intracellular | 3.2.2.7 | - | -
MNXR5507_i | H2O + cytidine <-> aldehydo-D-ribose + cytosine | intracellular | 3.2.2.- | - | -
MNXR21667_i | 5'-chloro-5'-deoxyadenosine + phosphate <-> 5-chloro-5-deoxyribose 1-phosphate + adenine | intracellular | 2.4.2.1 | MetaCyc_GJ9P_59_MONOMER or MetaCyc_GJ9P_1207_MONOMER or MetaCyc_GJ9P_1852_MONOMER | -
MNXR21687_i | 5'-deoxy-5'-fluoroadenosine + phosphate <-> 5-fluoro-5-deoxy-D-ribose-1-phosphate + adenine | intracellular | 2.4.2.1 | MetaCyc_GJ9P_59_MONOMER or MetaCyc_GJ9P_1207_MONOMER or MetaCyc_GJ9P_1852_MONOMER | -
MNXR21688_i | 5-fluoro-5-deoxy-D-ribose-1-phosphate <-> 5-fluoro-5-deoxy-d-ribulose-1-phosphate | intracellular | 5.3.1.- | - | -
MNXR21689_i | fluoroacetaldehyde + glycerone phosphate <-> 5-fluoro-5-deoxy-d-ribulose-1-phosphate | intracellular | - | - | -
MNXR24137_i | uracil + an AP(apurinic or apyrimidinic) site created by glycosylic bond cleavage <-> a DNA with uracil | intracellular | 3.2.2.27 | MetaCyc_GJ9P_66_MONOMER | -
MNXR37391_i | ditrans,octacis-undecaprenyl phosphate + UDP-N-acetylmuramoyl-L-alanyl-γ-D-glutamyl-L-lysyl-D-alanine <-> N-acetylmuramoyl-L-alanyl-γ-D-glutamyl-L-lysyl- D-alanyl-diphosphoundecaprenol + UMP(2-) | intracellular | 2.7.8.13 | MetaCyc_GJ9P_381_MONOMER | -
MNXR62354_i | H(+) + N-acetylmuramoyl-L-alanyl-D-glutamyl-L-lysyl-D-alanine-diphosphoundecaprenyl-N-acetylglucosamine + UDP <-> N-acetylmuramoyl-L-alanyl-γ-D-glutamyl-L-lysyl- D-alanyl-diphosphoundecaprenol + UDP-N-acetyl-alpha-D-glucosamine(2-) | intracellular | 2.4.1.227 | MetaCyc_GJ9P_1105_MONOMER | -
MNXR62270_i | H(+) + N-acetylglucosamine--N-acetylmuramyl-(pentapeptide) pyrophosphoryl-decaprenol + UDP <-> N-acetylmuramoyl-pentapeptide-diphospho-decaprenol + UDP-N-acetyl-alpha-D-glucosamine(2-) | intracellular | 2.4.1.227 | MetaCyc_GJ9P_1105_MONOMER | -
MNXR62269_i | UDP-N-acetylmuramoyl-L-alanyl-D-glutamyl-6-carboxy-L-lysyl-D-alanyl-D-alanine + trans,octacis-decaprenyl phosphate <-> N-acetylmuramoyl-pentapeptide-diphospho-decaprenol + UMP(2-) | intracellular | 2.7.8.- | MetaCyc_GJ9P_381_MONOMER | -
MNXR36198_i | UDP-N-acetylmuramoyl-L-alanyl-gamma-D-glutamyl-L-lysyl-D-alanyl-D-alanine(3-) + ditrans,octacis-undecaprenyl phosphate <-> undecaprenyldiphosphonato-N-acetylmuramoyl-L-alanyl-D-gamma-glutamyl-L-lysyl-D-alanyl-D-alanine + UMP(2-) | intracellular | 2.7.8.13 | MetaCyc_GJ9P_381_MONOMER | -
MNXR64216_i | H2O + UDP-sugar <-> 2 H(+) + alpha-D-hexose 1-phosphate(2-) + UMP(2-) | intracellular | 3.6.1.45 | MetaCyc_GJ9P_1305_MONOMER | -
MNXR61617_i | UMP(2-) + α-D-galactosyl-diphosphoundecaprenol <-> ditrans,octacis-undecaprenyl phosphate + UDP-alpha-D-galactose | intracellular | 2.7.8.6 | MetaCyc_GJ9P_1264_MONOMER | -
MNXR63879_i | H(+) + UDP + galactosyl-glucosyl-(heptosyl)3-Kdo2-lipid A-bisphosphate <-> UDP-alpha-D-galactose + glucosyl-(heptosyl)3-Kdo2-lipid A-bisphosphate | intracellular | 2.4.1.44 | - | -
MNXR37957_i | H(+) + ADP + glucosyl-(heptosyl)3-Kdo2-lipid A-bisphosphate <-> ATP + glucosyl-(heptosyl)3-Kdo2-lipid A-phosphate | intracellular | 2.7.1.- | - | -
MNXR37956_i | H(+) + ADP + glucosyl-(heptosyl)3-Kdo2-lipid A-phosphate <-> ADP-L-glycero-beta-D-manno-heptose + glucosyl-(heptosyl)2-Kdo2-lipid A-phosphate | intracellular | 2.4.-.- | MetaCyc_GJ9P_424_MONOMER | -
MNXR37955_i | H(+) + ADP + glucosyl-(heptosyl)2-Kdo2-lipid A-phosphate <-> ATP + glucosyl-(heptosyl)2-Kdo2-lipid A | intracellular | 2.7.1.- | - | -
MNXR63878_i | H(+) + UDP + glucosyl-(heptosyl)2-Kdo2-lipid A <-> UDP-D-glucose(2-) + (heptosyl)2-Kdo2-lipid A | intracellular | 2.4.1.- | - | -
MNXR37951_i | H(+) + ADP + (heptosyl)2-Kdo2-lipid A <-> ADP-L-glycero-beta-D-manno-heptose + heptosyl-Kdo2-lipid A | intracellular | 2.-.-.- | MetaCyc_GJ9P_418_MONOMER | -
MNXR24189_i | H(+) + heptosyl-Kdo2-lipid IVA + ADP <-> (KDO)2-lipid IVA + ADP-L-glycero-beta-D-manno-heptose | intracellular | - | MetaCyc_GJ9P_427_MONOMER | -
MNXR37953_i | 2 H(+) + ADP-L-glycero-beta-D-manno-heptose + Kdo2-lipid A(6-) <-> ADP + heptosyl-Kdo2-lipid A | intracellular | 2.4.-.- | MetaCyc_GJ9P_427_MONOMER | -
MNXR37961_i | H(+) + ADP + lipid A-core <-> ADP-L-glycero-beta-D-manno-heptose + galactosyl-(glucosyl)3-(heptosyl)3-Kdo2-lipid A-bisphosphate | intracellular | 2.4.-.- | - | -
MNXR63881_i | H(+) + UDP + galactosyl-(glucosyl)3-(heptosyl)3-Kdo2-lipid A-bisphosphate <-> UDP-D-glucose(2-) + galactosyl-(glucosyl)2-(heptosyl)3-Kdo2-lipid A-bisphosphate | intracellular | 2.4.1.58 | - | -
MNXR63880_i | H(+) + UDP + galactosyl-(glucosyl)2-(heptosyl)3-Kdo2-lipid A-bisphosphate <-> UDP-D-glucose(2-) + galactosyl-glucosyl-(heptosyl)3-Kdo2-lipid A-bisphosphate | intracellular | 2.4.1.73 | - | -
MNXR14429_i | H(+) + 2 H(+) + UMP(2-) + 2 phosphate <-> UTP (3-) + 2 H2O | intracellular | 3.1.3.2, 3.6.1.29, 3.6.1.5 | - | -
MNXR24364_i | H2O + an oxidized flavodoxin + dUTP(3-) <-> UTP (3-) + a reduced flavodoxin | intracellular | - | - | -
MNXR24366_i | H2O + dGTP(3-) + an oxidized flavodoxin <-> a reduced flavodoxin + GTP | intracellular | - | - | -
MNXR62120_i | H2O + 2'-deoxyribonucleoside triphosphate + an oxidized flavodoxin <-> a reduced flavodoxin + ribonucleoside triphosphate | intracellular | - | MetaCyc_GJ9P_1949_MONOMER | -
MNXR24365_i | H2O + dATP + an oxidized flavodoxin <-> ATP + a reduced flavodoxin | intracellular | - | - | -
MNXR24363_i | H2O + dCTP(3-) + an oxidized flavodoxin <-> a reduced flavodoxin + CTP(3-) | intracellular | - | - | -
MNXR63932_i | H(+) + a 1,2-diacylglycerol-3-phosphate + CTP(3-) <-> diphosphate(3-) + a CDP-2,3,4-saturated-diacylglycerol | intracellular | 2.7.7.41 | MetaCyc_GJ9P_481_MONOMER or MetaCyc_GJ9P_1855_MONOMER | -
MNXR24304_i | diphosphate(3-) + AMP + MONOMER0-4166 + phosphate <-> carbamoyl phosphate(2-) + EG10487-MONOMER + ATP | intracellular | 2.1.3.- | MetaCyc_GJ9P_1081_MONOMER | -
MNXR63502_i | H(+) + ATP + molybdopterin(3-) <-> diphosphate(3-) + adenylyl-molybdopterin | intracellular | 2.7.7.75 | MetaCyc_GJ9P_1017_MONOMER | -
adenylyl-molybdopterin:molybdate molybdate transferase (AMP-forming) | H(+) + molybdic acid + adenylyl-molybdopterin <-> 3 H(+) + AMP + H2O + MoO2-molybdopterin cofactor | intracellular | 2.10.1.1 | MetaCyc_GJ9P_1764_MONOMER | -
MNXR63860_i | H(+) + MoO2-molybdopterin cofactor + GTP <-> diphosphate(3-) + Mo(VI)-molybdopterin guanine dinucleotide | intracellular | 2.7.7.77 | MetaCyc_GJ9P_671_MONOMER | -
Deoxynucleoside triphosphate:DNA deoxynucleotidyltransferase | 2'-deoxyribonucleoside triphosphate + DNA <-> diphosphate(3-) + DNA | intracellular | 2.7.7.31, 2.7.7.49, 2.7.7.7 | MetaCyc_GJ9P_260_MONOMER or MetaCyc_GJ9P_750_MONOMER or MetaCyc_GJ9P_766_MONOMER or MetaCyc_GJ9P_1309_MONOMER or MetaCyc_GJ9P_1374_MONOMER or MetaCyc_GJ9P_2_MONOMER or MetaCyc_GJ9P_609_MONOMER or MetaCyc_GJ9P_1688_MONOMER or MetaCyc_GJ9P_2060_MONOMER | -
MNXR61655_i | H2O + a RNA-DNA hybrid <-> DNA + a nucleoside monophosphate | intracellular | 3.1.26.4 | MetaCyc_GJ9P_2119_MONOMER or MetaCyc_GJ9P_1765_MONOMER or MetaCyc_GJ9P_2046_MONOMER | -
5'-ribonucleotide phosphohydrolase | H2O + a nucleoside monophosphate <-> ribonucleoside + phosphate | intracellular | 3.1.3.31, 3.1.3.5 | MetaCyc_GJ9P_1743_MONOMER | -
MNXR61637_i | H2O + single-stranded DNA <-> a single-stranded oligodeoxyribonucleotide + a nucleoside monophosphate | intracellular | 3.1.11.6 | MetaCyc_GJ9P_509_MONOMER or MetaCyc_GJ9P_1718_MONOMER | -
RXN0-7023 | RNase R degradation substrate RNA: + H2O <-> a nucleoside monophosphate + a diribonucleotide: | intracellular | - | MetaCyc_GJ9P_751_MONOMER | -
MNXR36846_i | DNA <-> DNA + a nucleoside monophosphate | intracellular | 3.1.11.2 | MetaCyc_GJ9P_122_MONOMER | -
MNXR38001_i | a tRNA precursor with a 5' extension and a short 3' extension <-> a tRNA precursor with a 5' extension + a nucleoside monophosphate | intracellular | 3.1.13.5 | - | -
MNXR37999_i | ribonucleoside diphosphate + a tRNA precursor with a 5' extension <-> a tRNA precursor with a 5' extension and a short 3' extension + phosphate | intracellular | 2.7.7.56 | - | -
MNXR19665_i | a tRNA precursor with a 5' extension and a short 3' extension <-> a single-stranded RNA + a tRNA precursor with a short 3' extension | intracellular | 3.1.26.5 | MetaCyc_GJ9P_1585_MONOMER or MetaCyc_GJ9P_1232_MONOMER | -
MNXR24308_i | a tRNA precursor with a 5' extension <-> a single-stranded RNA + an uncharged tRNA | intracellular | 3.1.26.5 | MetaCyc_GJ9P_1585_MONOMER or MetaCyc_GJ9P_1232_MONOMER | -
MNXR24321_i | RNase E mRNA processing substrate <-> RNase E processing product mRNA + a single-stranded RNA | intracellular | 3.1.26.12 | MetaCyc_GJ9P_1585_MONOMER | -
MNXR19661_i | RNase E degradation substrate mRNA <-> a single-stranded RNA | intracellular | 3.1.26.12 | MetaCyc_GJ9P_1585_MONOMER | -
MNXR24322_i | 5S rRNA + 2 a single-stranded RNA <-> 9S rRNA | intracellular | 3.1.26.12 | MetaCyc_GJ9P_1585_MONOMER | -
MNXR24323_i | RNase G degradation substrate mRNA <-> 2 a single-stranded RNA | intracellular | 3.1.26.12 | MetaCyc_GJ9P_1585_MONOMER | -
MNXR19663_i | RNase III mRNA processing substrate <-> RNase III processing product mRNA + 2 a single-stranded RNA | intracellular | 3.1.26.3 | MetaCyc_GJ9P_1585_MONOMER or MetaCyc_GJ9P_2070_MONOMER or MetaCyc_GJ9P_2120_MONOMER | -
MNXR38002_i | a tRNA precursor with a short 3' extension <-> an uncharged tRNA + a nucleoside monophosphate | intracellular | 3.1.13.5 | - | -
MNXR38000_i | ribonucleoside diphosphate + an uncharged tRNA <-> a tRNA precursor with a short 3' extension + phosphate | intracellular | 2.7.7.56 | - | -
MNXR37944_i | a tRNA precursor with a 5' extension and a long 3' trailer <-> a tRNA precursor with a 5' extension + a nucleoside monophosphate | intracellular | 3.1.13.1 | MetaCyc_GJ9P_751_MONOMER | -
MNXR37998_i | a tRNA precursor with a 5' extension and a long 3' trailer <-> a tRNA precursor with a 5' extension and a short 3' extension + a nucleoside monophosphate | intracellular | 3.1.13.1 | MetaCyc_GJ9P_1585_MONOMER | -
MNXR24313_i | a polycistronic tRNA precursor <-> a tRNA precursor with a 5' extension and a short 3' extension + a polycistronic tRNA precursor | intracellular | 3.1.26.12 | MetaCyc_GJ9P_1585_MONOMER | -
MNXR24306_i | a polycistronic tRNA precursor <-> a polycistronic tRNA precursor + a tRNA precursor with a 5' extension and a long 3' trailer | intracellular | 3.1.26.12 | MetaCyc_GJ9P_1585_MONOMER | -
MNXR36848_i | a nucleoside monophosphate <-> RNase II degradation substrate mRNA | intracellular | 3.1.13.1 | MetaCyc_GJ9P_1585_MONOMER | -
MNXR36856_i | ATP + DNA <-> ADP + a double stranded DNA with 5'-terminal phosphate + phosphate | intracellular | 3.1.21.3 | MetaCyc_GJ9P_1577_MONOMER | -
MNXR14612_i | diphosphate(3-) + RNA <-> RNA + ribonucleoside triphosphate | intracellular | 2.7.7.48, 2.7.7.6 | MetaCyc_GJ9P_1474_MONOMER or MetaCyc_GJ9P_1570_MONOMER or MetaCyc_GJ9P_632_MONOMER or MetaCyc_GJ9P_2010_MONOMER | -
MNXR17217_i | RNA + ribonucleoside diphosphate <-> RNA + phosphate | intracellular | 2.7.7.56, 2.7.7.8 | MetaCyc_GJ9P_562_MONOMER | -
MNXR61660_i | RNA + H2O <-> a 3' phosphooligonucleotide + nucleoside 3'-phosphate | intracellular | 3.1.27.1, 3.1.27.5 | MetaCyc_GJ9P_1585_MONOMER | -
ATP:nucleoside-diphosphate phosphotransferase | H(+) + ATP + ribonucleoside diphosphate <-> ribonucleoside triphosphate + ADP | intracellular | 2.7.4.6 | MetaCyc_GJ9P_1691_MONOMER or MetaCyc_GJ9P_1702_MONOMER | -
2'-Deoxyribonucleoside triphosphate:oxydized-thioredoxin 2'-oxidoreductase | thioredoxin + ribonucleoside triphosphate <-> thioredoxin disulfide + H2O + 2'-deoxyribonucleoside triphosphate | intracellular | 1.17.4.2 | MetaCyc_GJ9P_53_MONOMER | -
O3-acetyl-L-serine:thiosulfate 2-amino-2-carboxyethyltransferase (reducing, L-cysteine-forming) | H(+) + thioredoxin + trioxidosulfanidosulfate(1-) + O-acetyl-L-serine zwitterion <-> thioredoxin disulfide + acetate + L-cysteine zwitterion + HSO(3)(-) | intracellular | 2.5.1.47, 2.5.1.49, 4.2.99.8 | CCV52592_0717 or CCV52592_0758 | -
citrate oxaloacetate-lyase (forming acetate from the pro-S carboxymethyl group of citrate) | citrate <-> acetate + oxaloacetate | intracellular | 4.1.3.6 | CCV52592_0576 | -
O-acetyl-L-homoserine:methanethiol 3-amino-3-carboxypropyltransferase | H(+) + acetate + L-methionine zwitterion <-> methanethiol + O-acetyl-L-homoserine zwitterion | intracellular | 2.5.1.49, 4.2.99.10 | MetaCyc_GJ9P_737_MONOMER | -
RXN-14007 | 1-methylthio-xylulose 5-phosphate: C6H11O7PS + 2 H(+) <-> 1-deoxy-D-xylulose 5-phosphate(2-) + methanethiol | intracellular | - | - | -
R07464 | 4-methyl-5-(2-phosphonatooxyethyl)thiazole(2-) <-> C15815 + 1-deoxy-D-xylulose 5-phosphate(2-) + L-tyrosine zwitterion | intracellular | - | CCV52592_1867 or CCV52592_1868 | -
R07465 | 2-iminoacetate + C15815 + L-tyrosine zwitterion <-> 4-methyl-5-(2-phosphonatooxyethyl)thiazole(2-) | intracellular | - | CCV52592_1867 | -
O3-Acetyl-L-serine acetate-lyase (adding hydrogen sulfide) | 2 H(+) + acetate + L-selenocysteine zwitterion <-> H(+) + O-acetyl-L-serine zwitterion + hydrogen selenide | intracellular | 2.5.1.47 | MetaCyc_GJ9P_1318_MONOMER | -
MNXR37177_i | a quinone + (S)-malate <-> a quinol + oxaloacetate | intracellular | 1.1.5.4 | MetaCyc_GJ9P_1067_MONOMER or MetaCyc_GJ9P_412_MONOMER | -
MNXR21031_i | (5-hydroxyindol-3-yl)acetaldehyde + L-cysteine zwitterion <-> 5-hydroxyindole thiazolidine carboxylate + H2O | intracellular | - | - | -
MNXR23192_i | H(+) + HSO(3)(-) <-> HSO(3)(-) | intracellular | - | - | -
2'-Deoxyribonucleoside diphosphate:oxidized-thioredoxin 2'-oxidoreductase | thioredoxin + ribonucleoside diphosphate <-> thioredoxin disulfide + H2O + 2'-deoxyribonucleoside diphosphate | intracellular | 1.17.4.1 | MetaCyc_GJ9P_55_MONOMER or MetaCyc_GJ9P_2092_MONOMER | -
MNXR63936_i | thioredoxin + biotinate sulfoxide <-> thioredoxin disulfide + H2O + biotin | intracellular | 1.-.-.- | MetaCyc_GJ9P_971_MONOMER or MetaCyc_GJ9P_974_MONOMER | -
MNXR20176_i | a biotinylated [BCCP monomer] + diphosphate(3-) + AMP <-> a [biotin-carboxyl-carrier protein monomer] + ATP + biotin | intracellular | 6.3.4.15 | MetaCyc_GJ9P_1664_MONOMER | -
MNXR64198_i | thioredoxin <-> thioredoxin disulfide + 2 e(-) | intracellular | - | - | -
MNXR63926_i | thioredoxin + alkyl hydroperoxide <-> thioredoxin disulfide + H2O + a primary alcohol | intracellular | 1.11.1.15 | MetaCyc_GJ9P_1907_MONOMER or MetaCyc_GJ9P_256_MONOMER | -
MNXR61450_i | [protein]-disulfide + H2O + a primary alcohol <-> alkyl hydroperoxide + 2 peptidyl-cysteine | intracellular | 1.11.1.15 | MetaCyc_GJ9P_256_MONOMER | -
MNXR61487_i | a DNA containing 6-O-methylguanine + peptidyl-cysteine <-> DNA (without 6-O-methylguanine) + a protein-S-methyl-L-cysteine | intracellular | 2.1.1.63 | MetaCyc_GJ9P_896_MONOMER | -
MNXR61891_i | acceptor beta-D-glucuronoside + H2O <-> a primary alcohol + D-glucuronate | intracellular | 3.2.1.31 | - | -
MNXR61965_i | keto-D-fructuronate <-> D-glucuronate | intracellular | 5.3.1.12 | - | -
MNXR63596_i | thioredoxin + a protein-L-methionine-(S)-S-oxide <-> thioredoxin disulfide + H2O + L-methionine zwitterion | intracellular | 1.8.4.11 | MetaCyc_GJ9P_1222_MONOMER | -
MNXR61474_i | thioredoxin + a protein-L-methionine-(R)-S-oxide <-> thioredoxin disulfide + H2O + L-methionine zwitterion | intracellular | 1.8.4.12 | MetaCyc_GJ9P_1222_MONOMER | -
diphosphate phosphohydrolase | H(+) + 2 phosphate <-> diphosphate(3-) + H2O | intracellular | 3.6.1.1 | MetaCyc_GJ9P_644_MONOMER | -
MNXR62071_i | ATP + messenger RNA <-> diphosphate(3-) + messenger RNA | intracellular | 2.7.7.19 | MetaCyc_GJ9P_846_MONOMER | -
MNXR55232_i | 2-Amino-4-hydroxy-6-hydroxymethyl-7,8-dihydropteridine diphosphate + 4-(β-D-ribofuranosyl)aminobenzene-5'-phosphate <-> 2 H(+) + diphosphate(3-) + 7,8-H2pterin-6-yl-methyl-4-(β-D-ribofuranosyl)aminobenzene 5'-phosphate | intracellular | - | MetaCyc_GJ9P_767_MONOMER | -
MNXR55347_i | diphosphate(3-) + AMP + α-linolenoyl-CoA <-> CoA + ATP + alpha-linolenate | intracellular | 6.2.1.3 | MetaCyc_GJ9P_142_MONOMER or MetaCyc_GJ9P_1495_MONOMER | -
MNXR62726_i | diphosphate(3-) + AMP + eicosapentaenoyl-CoA <-> CoA + all-cis-5,8,11,14,17-icosapentaenoate + ATP | intracellular | 6.2.1.3 | MetaCyc_GJ9P_142_MONOMER or MetaCyc_GJ9P_1495_MONOMER | -
MNXR1994_i | caprate + CoA + ATP <-> diphosphate(3-) + AMP + decanoyl-CoA | intracellular | 6.2.1.3 | MetaCyc_GJ9P_142_MONOMER | -
RXN66-483 | a 2-methyl branched 2,3,4-saturated fatty acid: + CoA + ATP <-> a 2-methyl branched 2,3,4-saturated fatty acyl-CoA: + diphosphate(3-) + AMP | intracellular | - | MetaCyc_GJ9P_142_MONOMER | -
MNXR2015_i | diphosphate(3-) + AMP + linoleoyl-CoA(4-) <-> CoA + linoleate + ATP | intracellular | 6.2.1.3 | MetaCyc_GJ9P_142_MONOMER or MetaCyc_GJ9P_1495_MONOMER | -
MNXR64141_i | diphosphate(3-) + AMP + a 3-methyl-branched 2,3,4-saturated fatty acyl-CoA <-> CoA + ATP + a 3-methyl-branched 2,3,4-saturated fatty acid | intracellular | 6.2.1.- | MetaCyc_GJ9P_142_MONOMER | -
MNXR22988_i | diphosphate(3-) + AMP + acyl-CoA <-> CoA + ATP + oleate | intracellular | 6.2.1.3 | MetaCyc_GJ9P_142_MONOMER or MetaCyc_GJ9P_1495_MONOMER | -
MNXR2010_i | diphosphate(3-) + AMP + oleoyl-CoA(4-) <-> CoA + ATP + oleate | intracellular | 6.2.1.3 | MetaCyc_GJ9P_142_MONOMER or MetaCyc_GJ9P_1495_MONOMER | -
MNXR55353_i | diphosphate(3-) + (Z)-15-tetracosenoyl-CoA + AMP <-> CoA + ATP + nervonate | intracellular | 6.2.1.3 | MetaCyc_GJ9P_142_MONOMER or MetaCyc_GJ9P_1495_MONOMER | -
MNXR2041_i | diphosphate(3-) + AMP + octanoyl-CoA(4-) <-> CoA + ATP + octanoate | intracellular | 6.2.1.2, 6.2.1.3 | MetaCyc_GJ9P_142_MONOMER | -
RXN66-480 | phytenate: C20H37O2 + ATP + CoA <-> phytenoyl-CoA: C41H68N7O17P3S + AMP + diphosphate(3-) | intracellular | - | MetaCyc_GJ9P_142_MONOMER or MetaCyc_GJ9P_1495_MONOMER | -
RXN66-484 | pristanate + CoA + ATP <-> pristanoyl-CoA + diphosphate(3-) + AMP | intracellular | - | MetaCyc_GJ9P_142_MONOMER | -
MNXR22341_i | diphosphate(3-) + AMP + 3-[(3aS,4S,7aS)-7a-methyl-1,5-dioxo-octahydro-1H-inden-4-yl]propanoyl-CoA <-> CoA + ATP + 9,17-dioxo-1,2,3,4,10,19-hexanorandrostan-5-oate | intracellular | 6.2.1.3 | MetaCyc_GJ9P_142_MONOMER or MetaCyc_GJ9P_1495_MONOMER | -
MNXR62670_i | 2 H(+) + 3-oxocholest-4-en-26-oate + CoA + ATP <-> diphosphate(3-) + AMP + 3-oxocholest-4-en-26-oyl-CoA | intracellular | 6.2.1.3 | MetaCyc_GJ9P_142_MONOMER or MetaCyc_GJ9P_1495_MONOMER | -
MNXR63935_i | Dimethylallyl diphosphate + polynucleotide <-> diphosphate(3-) + a tRNA containing N6-dimethylallyladenosine | intracellular | 2.5.1.75 | MetaCyc_GJ9P_213_MONOMER | -
MNXR63196_i | 2 H(+) + diphosphate(3-) + AMP + a [tRNAIle2]-2-lysidine34 <-> a [tRNAIle2]-cytidine34 + ATP + L-lysinium(1+) | intracellular | 6.3.4.19 | MetaCyc_GJ9P_240_MONOMER | -
MNXR63945_i | H(+) + diphosphate(3-) + GTP <-> H(+) + guanosine 3'-diphosphate 5'-triphosphate + H2O | intracellular | 3.1.7.2 | MetaCyc_GJ9P_631_MONOMER | -
GTP:GTP guanylyltransferase | 2 diphosphate(3-) + c-di-GMP(2-) <-> 2 GTP | intracellular | 2.7.7.65 | MetaCyc_GJ9P_137_MONOMER or MetaCyc_GJ9P_152_MONOMER or MetaCyc_GJ9P_445_MONOMER or MetaCyc_GJ9P_1323_MONOMER or MetaCyc_GJ9P_1752_MONOMER or MetaCyc_GJ9P_1764_MONOMER | -
MNXR21418_i | a carboxy-adenylated small subunit of molybdopterin synthase + diphosphate(3-) <-> a small subunit of molybdopterin synthase + ATP | intracellular | 2.7.7.80 | MetaCyc_GJ9P_1744_MONOMER | -
MNXR20784_i | H(+) + canavaninosuccinate + diphosphate(3-) + AMP <-> O-ureidohomoserine + ATP + L-aspartate(1-) | intracellular | 6.3.4.5 | MetaCyc_GJ9P_1118_MONOMER | -
MNXR36924_i | an L-amino acid + L-aspartate(1-) <-> a dipetide with aspartate at N-terminal + H2O | intracellular | 3.4.13.21 | MetaCyc_GJ9P_2113_MONOMER | -
MNXR64146_i | diphosphate(3-) + AMP + a (R)-2-hydroxy straight chain 2,3,4-saturated fatty acyl CoA <-> CoA + ATP + a (R)-2-hydroxy straight chain 2,3,4-saturated fatty acid | intracellular | 6.2.1.- | - | -
MNXR63392_i | Dimethylallyl diphosphate + 3-methyl-1-(2,4,6-trihydroxyphenyl)butan-1-one <-> H(+) + 4-prenylphlorisovalerophenone + diphosphate(3-) | intracellular | 2.5.1.- | MetaCyc_GJ9P_215_MONOMER or MetaCyc_GJ9P_1185_MONOMER | -
MNXR63391_i | diphosphate(3-) + diprenylphlorisovalerophenone <-> 4-prenylphlorisovalerophenone + Dimethylallyl diphosphate | intracellular | 2.5.1.- | MetaCyc_GJ9P_215_MONOMER or MetaCyc_GJ9P_1185_MONOMER | -
MNXR63394_i | diphosphate(3-) + diprenylphlorisobutyrophenone <-> 4-prenylphlorisobutyrophenone + Dimethylallyl diphosphate | intracellular | 2.5.1.- | MetaCyc_GJ9P_215_MONOMER or MetaCyc_GJ9P_1185_MONOMER | -
MNXR9881_i | 2 H2O + CTP(3-) <-> H(+) + 2 H(+) + CMP + 2 phosphate | intracellular | 3.6.1.5 | - | -